Methionine Metabolism in an organism or community that the file does not name
Subsystem of lane122s000600_bin.2.o (franciscozorrilla/soil_auxo), a genome-scale metabolic model of an organism or community that the file does not name. It holds 11 reactions and 10 genes.
The model file names no subsystems; reactions are grouped by the subsystem or pathway that their identifiers have in BiGG, VMH, KEGG or MetaCyc, so a group may be only a fragment of its pathway.

reaction | equation | compartment | EC | gene rule | PMID
AHCi: Adenosylhomocysteinase | S-Adenosyl-L-homocysteine + H2O <-> Adenosine + L-Homocysteine | cytosol | 3.3.1.1 | - | -
CYSTS: Cystathionine beta synthase | L-Homocysteine + L-Serine -> L-Cystathionine + H2O | cytosol | 4.2.1.22 | k141_36626_flag_0_multi_1_9527_len_1811_3 | -
CYSTL: Cystathionine b-lyase | L-Cystathionine + H2O -> L-Homocysteine + Ammonium + Pyruvate | cytosol | 4.4.1.8 | k141_342186_flag_1_multi_3_0000_len_2622_2 | -
METS: Methionine synthase | 5-Methyltetrahydrofolate + L-Homocysteine -> H+ + L-Methionine + 5,6,7,8-Tetrahydrofolate | cytosol | 2.1.1.13 | k141_279376_flag_1_multi_3_0000_len_2123_3 | -
METAT: Methionine adenosyltransferase | ATP + H2O + L-Methionine -> S-Adenosyl-L-methionine + Phosphate + Diphosphate | cytosol | 2.5.1.6 | k141_205328_flag_1_multi_2_0000_len_1701_1 | -
METGL: Methionine g lyase | H2O + L-Methionine -> 2-Oxobutanoate + Methanethiol + Ammonium | cytosol | 4.4.1.11 | k141_45884_flag_1_multi_4_0000_len_2199_1 | -
METOX1s: Methionine oxidation (spontaneous) | Hydrogen peroxide + L-Methionine -> H2O + L-Methionine Sulfoxide | cytosol | - | none (spontaneous) | -
METSOXR1: L-methionine-S-oxide reductase | L-Methionine Sulfoxide + Reduced thioredoxin -> H2O + L-Methionine + Oxidized thioredoxin | cytosol | 1.8.4.13, 1.8.4.14 | k141_535865_flag_1_multi_3_0000_len_2089_3 or (k141_322023_flag_1_multi_3_0000_len_2976_4 and k141_535865_flag_1_multi_3_0000_len_2089_3) or (k141_384621_flag_1_multi_3_0000_len_2938_2 and k141_535865_flag_1_multi_3_0000_len_2089_3) | -
METOX2s: Methionine oxidation 2 (spontaneous) | Hydrogen peroxide + L-Methionine -> H2O + L-methionine-R-sulfoxide | cytosol | - | none (spontaneous) | -
METSOXR2: L-methionine-R-sulfoxide reductase | L-methionine-R-sulfoxide + Reduced thioredoxin -> H2O + L-Methionine + Oxidized thioredoxin | cytosol | 1.8.4.14 | k141_322023_flag_1_multi_3_0000_len_2976_4 or k141_384621_flag_1_multi_3_0000_len_2938_2 or (k141_322023_flag_1_multi_3_0000_len_2976_4 and k141_409782_flag_1_multi_3_0000_len_1882_4) or (k141_384621_flag_1_multi_3_0000_len_2938_2 and k141_409782_flag_1_multi_3_0000_len_1882_4) | -
AHSERL2: O acetylhomoserine  thiol  lyase | O Acetyl L homoserine + Hydrogen sulfide -> Acetate + H+ + L-Homocysteine | cytosol | 2.5.1.49 | k141_8319_flag_1_multi_2_0000_len_1845_1 | -

Genes: k141_8319_flag_1_multi_2_0000_len_1845_1, k141_342186_flag_1_multi_3_0000_len_2622_2, k141_36626_flag_0_multi_1_9527_len_1811_3, k141_205328_flag_1_multi_2_0000_len_1701_1, k141_45884_flag_1_multi_4_0000_len_2199_1, k141_279376_flag_1_multi_3_0000_len_2123_3, k141_535865_flag_1_multi_3_0000_len_2089_3, k141_322023_flag_1_multi_3_0000_len_2976_4, k141_384621_flag_1_multi_3_0000_len_2938_2, k141_409782_flag_1_multi_3_0000_len_1882_4